Lactobacillus rhamnosus strain Lrh24 (Tjmoutinho/Lactobacillus): Reactions with no subsystem (part 2 of 3)
Organism: Lacticaseibacillus rhamnosus
337 reactions and 247 genes.

107. Phospholipase A2 (phosphatidylglycerol, n-C18:0) (periplasm), EC 3.1.1.4
   H+ + ocdca + 1-Acyl-sn-glycero-3-phosphoglycerol octadecanoyl → H2O + Phosphatidylglycerol dioctadecanoyl  (cytosol)

108. stearoyl-cardiolipin synthase
   2 Phosphatidylglycerol dioctadecanoyl → Glycerol + Stearoylcardiolipin (B. subtilis)  (cytosol)

109. Phospholipase A1 (phosphatidylethanolamine, n-C18:0) (periplasm), EC 3.1.1.32
   H+ + ocdca + 2-Acyl-sn-glycero-3-phosphoethanolamine (n-C18:0) → H2O + phosphatidylethanolamine dioctadecanoyl  (cytosol)

110. Lysophospholipase L1 (2-acylglycerophosphoglycerol, n-C14:1) (periplasm), EC 3.1.1.5
   H2O + 1-Acyl-sn-glycero-3-phosphoglycerol tetradec-7-enoyl ⇌ H+ + Glycerophosphoglycerol + tetradecenoate  (cytosol)
   Genes: 47715_._162_._peg_._659

111. Lysophospholipase L2 (2-acylglycerophosphoglycerol, n-C14:0), EC 3.1.1.5
   H2O + 2-Acyl-sn-glycero-3-phosphoglycerol tetradecanoyl ⇌ H+ + Glycerophosphoglycerol + Myristic acid  (cytosol)
   Genes: 47715_._162_._peg_._659

112. Lysophospholipase L2 (2-acylglycerophosphoglycerol, n-C18:1), EC 3.1.1.5
   H2O + 2-Acyl-sn-glycero-3-phosphoglycerol octadec-11-enoyl ⇌ H+ + Glycerophosphoglycerol + octadecenoate  (cytosol)
   Genes: 47715_._162_._peg_._659

113. Lysophospholipase L1 (2-acylglycerophosphoglycerol, n-C14:0) (periplasm), EC 3.1.1.5
   H2O + 1-Acyl-sn-glycero-3-phosphoglycerol tetradecanoyl ⇌ H+ + Glycerophosphoglycerol + Myristic acid  (cytosol)
   Genes: 47715_._162_._peg_._659

114. Lysophospholipase L1 (2-acylglycerophosphoglycerol, n-C18:1) (periplasm), EC 3.1.1.5
   H2O + 1-Acyl-sn-glycero-3-phosphoglycerol octadec-11-enoyl ⇌ H+ + Glycerophosphoglycerol + octadecenoate  (cytosol)
   Genes: 47715_._162_._peg_._659

115. Lysophospholipase L2 (2-acylglycerophosphoglycerol, n-C16:1), EC 3.1.1.5
   H2O + 2-Acyl-sn-glycero-3-phosphoglycerol hexadec-9-enoyl ⇌ H+ + Glycerophosphoglycerol + hexadecenoate  (cytosol)
   Genes: 47715_._162_._peg_._659

116. fatty-acid--CoA ligase (hexadecenoate), peroxisomal
   ATP + CoA + hexadecenoate → PPi + AMP + Hexadecenoyl-CoA  (cytosol)
   Genes: 47715_._162_._peg_._3191

117. fatty-acid--CoA ligase (octadecenoate)
   ATP + CoA + octadecenoate → PPi + AMP + Octadecenoyl-CoA  (cytosol)
   Genes: 47715_._162_._peg_._3191

118. anteisoheptadecanoyl-CDPdiacylglycerol-serine O-phosphatidyltransferase, EC 2.7.8.8
   L-Serine + CDP-1,2-dianteisoheptadecanoylglycerol → CMP + 2 H+ + Dianteisoheptadecanoylphosphatidylserine  (cytosol)

119. anteisoheptadecanoyl-phosphatidylserine decarboxylase, EC 4.1.1.65
   2 H+ + Dianteisoheptadecanoylphosphatidylserine → CO2 + Dianteisoheptadecanoylphosphatidylethanolamine  (cytosol)

120. 12-methyl-tetra-decanoyl-ACP:[acyl-carrier-protein] transferase, EC 2.3.1.0
   CoA + 2 H+ + 12-methyl-tetra-decanoyl-ACP ⇌ fa4coa + ACP  (cytosol)
   Genes: 47715_._162_._peg_._1121

121. 12-methyl-tridecanoyl-ACP:[acyl-carrier-protein] transferase, EC 2.3.1.0
   CoA + 2 H+ + 12-methyl-tridecanoyl-ACP ⇌ fa1coa + ACP  (cytosol)
   Genes: 47715_._162_._peg_._1121

122. 15-methyl-hexa-decanoyl-ACP:[acyl-carrier-protein] transferase, EC 2.3.1.0
   CoA + 2 H+ + 15-methyl-hexa-decanoyl-ACP ⇌ fa11coa + ACP  (cytosol)
   Genes: 47715_._162_._peg_._1121

123. 3-methylbutanoyl-CoA:[acyl-carrier-protein] transferase, EC 2.3.1.0
   Isovaleryl-CoA + ACP ⇌ CoA + H+ + isovaleryl-ACP  (cytosol)
   Genes: 47715_._162_._peg_._1121

124. 3-methylbutanoyl-ACP:malonyl-[acyl-carrier-protein] C-acyltransferase (decarboxylating), EC 2.3.1.0
   Malonyl-acyl-carrierprotein- + isovaleryl-ACP → CO2 + ACP + 5-methyl-3-oxo-hexanoyl-ACP  (cytosol)
   Genes: 47715_._162_._peg_._1118 and 47715_._162_._peg_._1123

125. 5-methyl-3-oxo-hexanoyl-ACP:NADP+ oxidoreductase, EC 1.1.1.0
   NADPH + H+ + 5-methyl-3-oxo-hexanoyl-ACP → NADP + 5-methyl-3-hydroxy-hexanoyl-ACP  (cytosol)

126. 5-methyl-3-hydroxy-hexanoyl-ACP hydro-lyase, EC 4.2.1.0
   5-methyl-3-hydroxy-hexanoyl-ACP → H2O + 5-methyl-trans-hex-2-enoyl-ACP  (cytosol)

127. 5-methyl-trans-hex-2-enoyl-ACP:NAD+ oxidoreductase (A-specific), EC 1.3.1.0
   NADH + H+ + 5-methyl-trans-hex-2-enoyl-ACP → NAD + 5-methyl-hexanoyl-ACP  (cytosol)

128. 5-methyl-hexanoyl-ACP:malonyl-[acyl-carrier-protein] C-acyltransferase (decarboxylating), EC 2.3.1.0
   Malonyl-acyl-carrierprotein- + 5-methyl-hexanoyl-ACP → CO2 + ACP + 7-methyl-3-oxo-octanoyl-ACP  (cytosol)
   Genes: 47715_._162_._peg_._1118 and 47715_._162_._peg_._1123

129. 7-methyl-3-oxo-octanoyl-ACP:NADP+ oxidoreductase, EC 1.1.1.0
   NADPH + H+ + 7-methyl-3-oxo-octanoyl-ACP → NADP + 7-methyl-3-hydroxy-octanoyl-ACP  (cytosol)

130. 7-methyl-3-hydroxy-octanoyl-ACP hydro-lyase, EC 4.2.1.0
   7-methyl-3-hydroxy-octanoyl-ACP → H2O + 7-methyl-trans-oct-2-enoyl-ACP  (cytosol)

131. 7-methyl-trans-oct-2-enoyl-ACP:NAD+ oxidoreductase (A-specific), EC 1.3.1.0
   NADH + H+ + 7-methyl-trans-oct-2-enoyl-ACP → NAD + 7-methyl-octanoyl-ACP  (cytosol)

132. 7-methyl-octanoyl-ACP:malonyl-[acyl-carrier-protein] C-acyltransferase (decarboxylating), EC 2.3.1.0
   Malonyl-acyl-carrierprotein- + 7-methyl-octanoyl-ACP → CO2 + ACP + 9-methyl-3-oxo-decanoyl-ACP  (cytosol)
   Genes: 47715_._162_._peg_._1118 and 47715_._162_._peg_._1123

133. 9-methyl-3-oxo-decanoyl-ACP:NADP+ oxidoreductase, EC 1.1.1.0
   NADPH + H+ + 9-methyl-3-oxo-decanoyl-ACP → NADP + 9-methyl-3-hydroxy-decanoyl-ACP  (cytosol)

134. 9-methyl-3-hydroxy-decanoyl-ACP hydro-lyase, EC 4.2.1.0
   9-methyl-3-hydroxy-decanoyl-ACP → H2O + 9-methyl-trans-dec-2-enoyl-ACP  (cytosol)

135. 9-methyl-trans-dec-2-enoyl-ACP:NAD+ oxidoreductase (A-specific), EC 1.3.1.0
   NADH + H+ + 9-methyl-trans-dec-2-enoyl-ACP → NAD + 9-methyl-decanoyl-ACP  (cytosol)

136. 9-methyl-decanoyl-ACP:malonyl-[acyl-carrier-protein] C-acyltransferase (decarboxylating), EC 2.3.1.0
   Malonyl-acyl-carrierprotein- + 9-methyl-decanoyl-ACP → CO2 + ACP + 11-methyl-3-oxo-dodecanoyl-ACP  (cytosol)
   Genes: 47715_._162_._peg_._1118 and 47715_._162_._peg_._1123

137. 11-methyl-3-oxo-dodecanoyl-ACP:NADP+ oxidoreductase, EC 1.1.1.0
   NADPH + H+ + 11-methyl-3-oxo-dodecanoyl-ACP → NADP + 11-methyl-3-hydroxy-dodecanoyl-ACP  (cytosol)

138. 11-methyl-3-hydroxy-dodecanoyl-ACP hydro-lyase, EC 4.2.1.0
   11-methyl-3-hydroxy-dodecanoyl-ACP → H2O + 11-methyl-trans-dodec-2-enoyl-ACP  (cytosol)

139. 11-methyl-trans-dodec-2-enoyl-ACP:NAD+ oxidoreductase (A-specific), EC 1.3.1.0
   NADH + H+ + 11-methyl-trans-dodec-2-enoyl-ACP → NAD + 11-methyl-dodecanoyl-ACP  (cytosol)

140. 11-methyl-dodecanoyl-ACP:malonyl-[acyl-carrier-protein] C-acyltransferase (decarboxylating), EC 2.3.1.0
   Malonyl-acyl-carrierprotein- + 11-methyl-dodecanoyl-ACP → CO2 + ACP + 13-methyl-3-oxo-tetra-decanoyl-ACP  (cytosol)
   Genes: 47715_._162_._peg_._1118 and 47715_._162_._peg_._1123

141. 13-methyl-3-oxo-tetra-decanoyl-ACP:NADP+ oxidoreductase, EC 1.1.1.0
   NADPH + H+ + 13-methyl-3-oxo-tetra-decanoyl-ACP → NADP + 13-methyl-3-hydroxy-tetra-decanoyl-ACP  (cytosol)

142. 13-methyl-3-hydroxy-tetra-decanoyl-ACP hydro-lyase, EC 4.2.1.0
   13-methyl-3-hydroxy-tetra-decanoyl-ACP → H2O + 13-methyl-trans-tetra-dec-2-enoyl-ACP  (cytosol)

143. 13-methyl-trans-tetra-dec-2-enoyl-ACP:NAD+ oxidoreductase (A-specific), EC 1.3.1.0
   NADH + H+ + 13-methyl-trans-tetra-dec-2-enoyl-ACP → NAD + 13-methyl-tetra-decanoyl-ACP  (cytosol)

144. 13-methyl-tetra-decanoyl-ACP:malonyl-[acyl-carrier-protein] C-acyltransferase (decarboxylating), EC 2.3.1.0
   Malonyl-acyl-carrierprotein- + 13-methyl-tetra-decanoyl-ACP → CO2 + ACP + 15-methyl-3-oxo-hexa-decanoyl-ACP  (cytosol)
   Genes: 47715_._162_._peg_._1118 and 47715_._162_._peg_._1123

145. 15-methyl-3-oxo-hexa-decanoyl-ACP:NADP+ oxidoreductase, EC 1.1.1.0
   NADPH + H+ + 15-methyl-3-oxo-hexa-decanoyl-ACP → NADP + 15-methyl-3-hydroxy-hexa-decanoyl-ACP  (cytosol)

146. 15-methyl-3-hydroxy-hexa-decanoyl-ACP hydro-lyase, EC 4.2.1.0
   15-methyl-3-hydroxy-hexa-decanoyl-ACP → H2O + 15-methyl-trans-hexa-dec-2-enoyl-ACP  (cytosol)

147. 15-methyl-trans-hexa-dec-2-enoyl-ACP:NAD+ oxidoreductase (A-specific), EC 1.3.1.0
   NADH + H+ + 15-methyl-trans-hexa-dec-2-enoyl-ACP → NAD + 15-methyl-hexa-decanoyl-ACP  (cytosol)

148. 4-methyl-3-oxo-hexanoyl-ACP:NADP+ oxidoreductase, EC 1.1.1.0
   NADPH + H+ + 4-methyl-3-oxo-hexanoyl-ACP → NADP + 4-methyl-3-hydroxy-hexanoyl-ACP  (cytosol)

149. 4-methyl-3-hydroxy-hexanoyl-ACP hydro-lyase, EC 4.2.1.0
   4-methyl-3-hydroxy-hexanoyl-ACP → H2O + 4-methyl-trans-hex-2-enoyl-ACP  (cytosol)

150. 4-methyl-trans-hex-2-enoyl-ACP:NAD+ oxidoreductase (A-specific), EC 1.3.1.0
   NADH + H+ + 4-methyl-trans-hex-2-enoyl-ACP → NAD + 4-methyl-hexanoyl-ACP  (cytosol)

151. 4-methyl-hexanoyl-ACP:malonyl-[acyl-carrier-protein] C-acyltransferase (decarboxylating), EC 2.3.1.0
   Malonyl-acyl-carrierprotein- + 4-methyl-hexanoyl-ACP → CO2 + ACP + 6-methyl-3-oxo-octanoyl-ACP  (cytosol)
   Genes: 47715_._162_._peg_._1118 and 47715_._162_._peg_._1123

152. 6-methyl-3-oxo-octanoyl-ACP:NADP+ oxidoreductase, EC 1.1.1.0
   NADPH + H+ + 6-methyl-3-oxo-octanoyl-ACP → NADP + 6-methyl-3-hydroxy-octanoyl-ACP  (cytosol)

153. 6-methyl-3-hydroxy-octanoyl-ACP hydro-lyase, EC 4.2.1.0
   6-methyl-3-hydroxy-octanoyl-ACP → H2O + 6-methyl-trans-oct-2-enoyl-ACP  (cytosol)

154. 6-methyl-trans-oct-2-enoyl-ACP:NAD+ oxidoreductase (A-specific), EC 1.3.1.0
   NADH + H+ + 6-methyl-trans-oct-2-enoyl-ACP → NAD + 6-methyl-octanoyl-ACP  (cytosol)

155. 6-methyl-octanoyl-ACP:malonyl-[acyl-carrier-protein] C-acyltransferase (decarboxylating), EC 2.3.1.0
   Malonyl-acyl-carrierprotein- + 6-methyl-octanoyl-ACP → CO2 + ACP + 8-methyl-3-oxo-decanoyl-ACP  (cytosol)
   Genes: 47715_._162_._peg_._1118 and 47715_._162_._peg_._1123

156. 8-methyl-3-oxo-decanoyl-ACP:NADP+ oxidoreductase, EC 1.1.1.0
   NADPH + H+ + 8-methyl-3-oxo-decanoyl-ACP → NADP + 8-methyl-3-hydroxy-decanoyl-ACP  (cytosol)

157. 8-methyl-3-hydroxy-decanoyl-ACP hydro-lyase, EC 4.2.1.0
   8-methyl-3-hydroxy-decanoyl-ACP → H2O + 8-methyl-trans-dec-2-enoyl-ACP  (cytosol)

158. 8-methyl-trans-dec-2-enoyl-ACP:NAD+ oxidoreductase (A-specific), EC 1.3.1.0
   NADH + H+ + 8-methyl-trans-dec-2-enoyl-ACP → NAD + 8-methyl-decanoyl-ACP  (cytosol)

159. 8-methyl-decanoyl-ACP:malonyl-[acyl-carrier-protein] C-acyltransferase (decarboxylating), EC 2.3.1.0
   Malonyl-acyl-carrierprotein- + 8-methyl-decanoyl-ACP → CO2 + ACP + 10-methyl-3-oxo-dodecanoyl-ACP  (cytosol)
   Genes: 47715_._162_._peg_._1118 and 47715_._162_._peg_._1123

160. 10-methyl-3-oxo-dodecanoyl-ACP:NADP+ oxidoreductase, EC 1.1.1.0
   NADPH + H+ + 10-methyl-3-oxo-dodecanoyl-ACP → NADP + 10-methyl-3-hydroxy-dodecanoyl-ACP  (cytosol)

161. 10-methyl-3-hydroxy-dodecanoyl-ACP hydro-lyase, EC 4.2.1.0
   10-methyl-3-hydroxy-dodecanoyl-ACP → H2O + 10-methyl-trans-dodec-2-enoyl-ACP  (cytosol)

162. 10-methyl-trans-dodec-2-enoyl-ACP:NAD+ oxidoreductase (A-specific), EC 1.3.1.0
   NADH + H+ + 10-methyl-trans-dodec-2-enoyl-ACP → NAD + 10-methyl-dodecanoyl-ACP  (cytosol)

163. 10-methyl-dodecanoyl-ACP:malonyl-[acyl-carrier-protein] C-acyltransferase (decarboxylating), EC 2.3.1.0
   Malonyl-acyl-carrierprotein- + 10-methyl-dodecanoyl-ACP → CO2 + ACP + 12-methyl-3-oxo-tetra-decanoyl-ACP  (cytosol)
   Genes: 47715_._162_._peg_._1118 and 47715_._162_._peg_._1123

164. 12-methyl-3-oxo-tetra-decanoyl-ACP:NADP+ oxidoreductase, EC 1.1.1.0
   NADPH + H+ + 12-methyl-3-oxo-tetra-decanoyl-ACP → NADP + 12-methyl-3-hydroxy-tetra-decanoyl-ACP  (cytosol)

165. 12-methyl-3-hydroxy-tetra-decanoyl-ACP hydro-lyase, EC 4.2.1.0
   12-methyl-3-hydroxy-tetra-decanoyl-ACP → H2O + 12-methyl-trans-tetra-dec-2-enoyl-ACP  (cytosol)

166. 12-methyl-trans-tetra-dec-2-enoyl-ACP:NAD+ oxidoreductase (A-specific), EC 1.3.1.0
   NADH + H+ + 12-methyl-trans-tetra-dec-2-enoyl-ACP → NAD + 12-methyl-tetra-decanoyl-ACP  (cytosol)

167. 12-methyl-tetra-decanoyl-ACP:malonyl-[acyl-carrier-protein] C-acyltransferase (decarboxylating), EC 2.3.1.0
   Malonyl-acyl-carrierprotein- + 12-methyl-tetra-decanoyl-ACP → CO2 + ACP + 14-methyl-3-oxo-hexa-decanoyl-ACP  (cytosol)
   Genes: 47715_._162_._peg_._1118 and 47715_._162_._peg_._1123

168. 14-methyl-3-oxo-hexa-decanoyl-ACP:NADP+ oxidoreductase, EC 1.1.1.0
   NADPH + H+ + 14-methyl-3-oxo-hexa-decanoyl-ACP → NADP + 14-methyl-3-hydroxy-hexa-decanoyl-ACP  (cytosol)

169. 14-methyl-3-hydroxy-hexa-decanoyl-ACP hydro-lyase, EC 4.2.1.0
   14-methyl-3-hydroxy-hexa-decanoyl-ACP → H2O + 14-methyl-trans-hexa-dec-2-enoyl-ACP  (cytosol)

170. 14-methyl-trans-hexa-dec-2-enoyl-ACP:NAD+ oxidoreductase (A-specific), EC 1.3.1.0
   NADH + H+ + 14-methyl-trans-hexa-dec-2-enoyl-ACP → NAD + 14-methyl-hexa-decanoyl-ACP  (cytosol)

171. DNA replication
   → DNA replication  (cytosol)
   Genes: (47715_._162_._peg_._1005 or 47715_._162_._peg_._352 or 47715_._162_._peg_._724) and (47715_._162_._peg_._1031 or 47715_._162_._peg_._1797 or 47715_._162_._peg_._1798) and (47715_._162_._peg_._1035 or 47715_._162_._peg_._1469 or 47715_._162_._peg_._3197) and (47715_._162_._peg_._1215 or 47715_._162_._peg_._2360) and (47715_._162_._peg_._1623 or 47715_._162_._peg_._2195 or 47715_._162_._peg_._2197 or 47715_._162_._peg_._2202) and (47715_._162_._peg_._2203 or 47715_._162_._peg_._2204) and 47715_._162_._peg_._1032 and 47715_._162_._peg_._1199 and 47715_._162_._peg_._2205 and 47715_._162_._peg_._2435 and 47715_._162_._peg_._2436 and 47715_._162_._peg_._2694 and 47715_._162_._peg_._2711 and 47715_._162_._peg_._2920 and 47715_._162_._peg_._2921 and 47715_._162_._peg_._2993 and 47715_._162_._peg_._2999 and 47715_._162_._peg_._3286 and 47715_._162_._peg_._958

172. ATP:guanidinoethyyl-methyl-phosphate phosphotransferase, EC 2.7.3.7
   ATP + Guanidinoethyl methyl phosphate ⇌ ADP + H+ + N'-Phosphoguanidinoethyl methyl phosphate  (cytosol)
   Genes: 47715_._162_._peg_._2160

173. ATP:D-ribose-5-phosphate 1-phosphotransferase, EC 2.7.1.18
   ATP + H+ + ribose-5-phosphate ⇌ ADP + Ribose 1,5-bisphosphate  (cytosol)
   Genes: 47715_._162_._peg_._3021

174. isopentadecanoyl-lipoteichoic acid synthesis (n=24), linked, glucose substituted, EC 2.4.1.52
   24 UDP-glucose + Isopentadecanoyllipoteichoic acid (n=24), linked, unsubstituted ⇌ 24 UDP + Isopentadecanoyllipoteichoic acid (n=24), linked, glucose substituted  (cytosol)
   Genes: 47715_._162_._peg_._2225 or 47715_._162_._peg_._2226 or 47715_._162_._peg_._829 or 47715_._162_._peg_._830 or 47715_._162_._peg_._98 or 47715_._162_._peg_._99

175. Deoxylimonate A-ring-lactonohydrolase, EC 3.1.1.46
   H2O + Deoxylimonate ⇌ H+ + Deoxylimononic acid D-ring-lactone  (cytosol)
   Genes: 47715_._162_._peg_._659

176. rxn03463, EC 2.4.99.8
   CMP-N-acetylneuraminate + GT1a ⇌ CMP + H+ + GQ1  (cytosol)
   Genes: 47715_._162_._peg_._3202

177. Acylneuraminyl hydrolase, EC 3.2.1.18
   Neu5Ac + GT1b ⇌ H2O + GQ1  (cytosol)
   Genes: 47715_._162_._peg_._1258 or 47715_._162_._peg_._246

178. Lactose galactohydrolase, EC 3.2.1.108, 3.2.1.23
   H2O + LACT ⇌ D-Glucose + Galactose  (cytosol)
   Genes: 47715_._162_._peg_._837 or 47715_._162_._peg_._837

179. Maltodextrin glucosidase (maltopentaose)
   H2O + Maltopentaose ⇌ D-Glucose + Maltotetraose  (cytosol)
   Genes: 47715_._162_._peg_._1942 or 47715_._162_._peg_._1943 or 47715_._162_._peg_._2762

180. D-Glucose-1-phosphate:D-glucose-1-phosphate 6-phosphotransferase, EC 2.7.1.41
   2 H+ + 2 Glucose-1-phosphate ⇌ D-Glucose + D-glucose-1,6-biphosphate  (cytosol)
   Genes: 47715_._162_._peg_._1813 or 47715_._162_._peg_._2746

181. Maltodextrin glucosidase (maltohexaose)
   H2O + Maltohexaose ⇌ D-Glucose + Maltopentaose  (cytosol)
   Genes: 47715_._162_._peg_._1942 or 47715_._162_._peg_._1943 or 47715_._162_._peg_._2762

182. Maltodextrin glucosidase (maltotetraose)
   H2O + Maltotetraose ⇌ D-Glucose + Amylotriose  (cytosol)
   Genes: 47715_._162_._peg_._1942 or 47715_._162_._peg_._1943 or 47715_._162_._peg_._2762

183. D-glucose aldose-ketose-isomerase, EC 5.3.1.5
   D-Glucose ⇌ D-Fructose  (cytosol)
   Genes: 47715_._162_._peg_._1508

184. Maltodextrin glucosidase (maltoheptaose)
   H2O + Maltoheptaose ⇌ D-Glucose + Maltohexaose  (cytosol)
   Genes: 47715_._162_._peg_._1942 or 47715_._162_._peg_._1943 or 47715_._162_._peg_._2762

185. beta-glucosidase (methyl-alpha-D-glucoside), EC 3.2.1.21
   H2O + alpha-Methyl-D-glucoside ⇌ D-Glucose + Methanol  (cytosol)
   Genes: 47715_._162_._peg_._1258 or 47715_._162_._peg_._246

186. beta-glucosidase, EC 3.2.1.21
   H2O + beta-Methylglucoside ⇌ D-Glucose + Methanol  (cytosol)
   Genes: 47715_._162_._peg_._1258 or 47715_._162_._peg_._246

187. Gal-beta1->3GalNAc-beta1->4Gal-beta1->4Glc-beta1->1'Cer galactohydrolase, EC 3.2.1.23
   H2O + GA1 ⇌ Galactose + GA2  (cytosol)
   Genes: 47715_._162_._peg_._837

188. rxn06752, EC 3.2.1.18
   H2O + GM2 ⇌ Neu5Ac + GA2  (cytosol)
   Genes: 47715_._162_._peg_._1258 or 47715_._162_._peg_._246

189. rxn06394, EC 3.2.1.18
   Neu5Ac + LacCer ⇌ H2O + GM3  (cytosol)
   Genes: 47715_._162_._peg_._1258 or 47715_._162_._peg_._246

190. rxn03467, EC 3.2.1.18
   H2O + GT1b ⇌ Neu5Ac + GD1b  (cytosol)
   Genes: 47715_._162_._peg_._1258 or 47715_._162_._peg_._246

191. rxn06760, EC 3.2.1.18
   Neu5Ac + GM1 ⇌ H2O + GD1a  (cytosol)
   Genes: 47715_._162_._peg_._1258 or 47715_._162_._peg_._246

192. rxn03185, EC 2.4.99.8
   CMP-N-acetylneuraminate + GD1a ⇌ CMP + H+ + GT1b  (cytosol)
   Genes: 47715_._162_._peg_._3202

193. rxn06759, EC 2.4.99.8
   CMP-N-acetylneuraminate + GM1 ⇌ CMP + H+ + GD1b  (cytosol)
   Genes: 47715_._162_._peg_._3202

194. ATP:nucleoside-phosphate phosphotransferase, EC 2.7.4.4
   ATP + Nucleoside phosphate ⇌ ADP + NDP  (cytosol)
   Genes: 47715_._162_._peg_._1472

195. myristoyl-lipoteichoic acid synthesis (n=24), unlinked, D-alanine substituted
   24 ATP + 24 D-Alanine + Myristoyllipoteichoic acid (n=24), linked, unsubstituted → 24 PPi + 24 AMP + 50 H+ + Myristoyllipoteichoic acid (n=24), linked, D-alanine substituted  (cytosol)
   Genes: 47715_._162_._peg_._541

196. diacylglycerol kinase (n-C14:1), EC 2.7.1.107
   ATP + 1,2-Diacyl-sn-glycerol ditetradec-7-enoyl ⇌ ADP + 1,2-ditetradec-7-enoyl-sn-glycerol 3-phosphate  (cytosol)
   Genes: 47715_._162_._peg_._1465

197. CDP-diacylglycerol synthetase (n-C14:1), EC 2.7.7.41
   CTP + 1,2-ditetradec-7-enoyl-sn-glycerol 3-phosphate ⇌ PPi + H+ + CDP-1,2-ditetradec-7-enoylglycerol  (cytosol)
   Genes: 47715_._162_._peg_._1769

198. O3-acetyl-L-serine:thiosulfate 2-amino-2-carboxyethyltransferase (reducing, L-cysteine-forming), EC 2.5.1.47, 2.5.1.49
   H2S2O3 + O-Acetyl-L-serine + trdrd → Acetate + H+ + Sulfite + L-Cysteine + trdox  (cytosol)
   Genes: 47715_._162_._peg_._1577

199. citrate oxaloacetate-lyase (forming acetate from the pro-S carboxymethyl group of citrate), EC 4.1.3.6
   Citrate ⇌ Acetate + Oxaloacetate  (cytosol)
   Genes: 47715_._162_._peg_._2791 or 47715_._162_._peg_._2792 or 47715_._162_._peg_._2790

200. NADH dehydrogenase (menaquinone-8 & 0 protons), EC 1.6.5.3
   NADH + H+ + Menaquinone 8 → NAD + Menaquinol 8  (cytosol)
   Genes: 47715_._162_._peg_._800

201. quinone reductase, EC 1.6.5.2, 1.6.5.3
   NADH + H+ + 2-Demethylmenaquinone 8 → NAD + 2-Demethylmenaquinol 8  (cytosol)
   Genes: 47715_._162_._peg_._800

202. rxn02687, EC 1.1.1.379, 1.2.1.-
   NAD + (R)-Mandelate ⇌ NADH + H+ + Benzoylformate  (cytosol)
   Genes: 47715_._162_._peg_._1874

203. 4-methyl-pentanoyl-ACP:malonyl-[acyl-carrier-protein] C-acyltransferase (decarboxylating), EC 2.3.1.0
   Malonyl-acyl-carrierprotein- + 4-methyl-pentanoyl-ACP → CO2 + ACP + 6-methyl-3-oxo-heptanoyl-ACP  (cytosol)
   Genes: 47715_._162_._peg_._1118 and 47715_._162_._peg_._1123

204. ATP:sedoheptulose 1-phosphotransferase, EC 2.7.1.3
   ATP + Volemulose ⇌ ADP + Sedoheptulose 1-phosphate  (cytosol)
   Genes: 47715_._162_._peg_._1022

205. reduced-riboflavin:NAD+ oxidoreductase, EC 1.5.1.30, 1.5.1.41
   NADH + 2 H+ + Riboflavin ⇌ NAD + Reduced riboflavin  (cytosol)
   Genes: 47715_._162_._peg_._3139

206. 2-Acetolactate carboxy-lyase, EC 4.1.1.5
   H+ + ALCTT → CO2 + ACTN  (cytosol)
   Genes: 47715_._162_._peg_._2388

207. NAD kinase (dTTP), EC 2.7.1.23
   NAD + TTP ⇌ NADP + H+ + dTDP  (cytosol)
   Genes: 47715_._162_._peg_._1282

208. methionyl aminopeptidase
   H2O + gly-pro-L → Glycine + L-Proline  (cytosol)
   Genes: 47715_._162_._peg_._1415 or (47715_._162_._peg_._3134 or 47715_._162_._peg_._826)

209. FACOAL150(anteiso), EC 6.2.1.3
   ATP + CoA + fa4 → PPi + AMP + fa4coa  (cytosol)
   Genes: 47715_._162_._peg_._3191

210. lactate oxidation, EC 1.1.2.3
   L-Lactate + Ubiquinone-8 → Pyruvate + Ubiquinol-8  (cytosol)
   Genes: 47715_._162_._peg_._1317 or 47715_._162_._peg_._2095 or 47715_._162_._peg_._2169 or 47715_._162_._peg_._2884

211. 2-Acetolactate pyruvate-lyase (carboxylating), EC 2.2.1.6
   TPP + ALCTT ⇌ Pyruvate + 2-Hydroxyethyl-ThPP  (cytosol)
   Genes: 47715_._162_._peg_._1452

212. 6-methyl-heptanoyl-ACP:malonyl-[acyl-carrier-protein] C-acyltransferase (decarboxylating), EC 2.3.1.0
   Malonyl-acyl-carrierprotein- + 6-methyl-heptanoyl-ACP → CO2 + ACP + 8-methyl-3-oxo-nonanoyl-ACP  (cytosol)
   Genes: 47715_._162_._peg_._1118 and 47715_._162_._peg_._1123

213. Citramalyl-CoA hydro-lyase, EC 4.2.1.56
   Citramalyl-CoA ⇌ H2O + Itaconyl-CoA  (cytosol)
   Genes: 47715_._162_._peg_._9

214. isopentadecanoyl-Diacylglycerol kinase, EC 2.7.1.107
   ATP + 1,2-Diisopentadecanoyl-sn-glycerol ⇌ ADP + 1,2-diisopentadecanoyl-sn-glycerol 3-phosphate  (cytosol)
   Genes: 47715_._162_._peg_._1465

215. isopentadecanoyl-phosphatidate cytidylyltransferase, EC 2.7.7.41
   CTP + 1,2-diisopentadecanoyl-sn-glycerol 3-phosphate ⇌ PPi + H+ + CDP-1,2-diisopentadecanoylglycerol  (cytosol)
   Genes: 47715_._162_._peg_._1769

216. Biuret amidohydrolase, EC 3.5.1.84
   H2O + H+ + Biuret ⇌ CO2 + NH3 + Urea  (cytosol)
   Genes: 47715_._162_._peg_._2268

217. D-ribose aldose-ketose-isomerase, EC 5.3.1.20
   D-Ribose ⇌ D-Ribulose  (cytosol)
   Genes: 47715_._162_._peg_._1853

218. diacylglycerol kinase (n-C18:1), EC 2.7.1.107
   ATP + 1,2-Diacyl-sn-glycerol dioctadec-11-enoyl ⇌ ADP + 1,2-dioctadec-11-enoyl-sn-glycerol 3-phosphate  (cytosol)
   Genes: 47715_._162_._peg_._1465

219. CDP-diacylglycerol synthetase (n-C18:1), EC 2.7.7.41
   CTP + 1,2-dioctadec-11-enoyl-sn-glycerol 3-phosphate ⇌ PPi + H+ + CDP-1,2-dioctadec-11-enoylglycerol  (cytosol)
   Genes: 47715_._162_._peg_._1769

220. diacylglycerol kinase (n-C16:0), EC 2.7.1.107
   ATP + 1,2-Diacyl-sn-glycerol dihexadecanoyl ⇌ ADP + 1,2-dihexadecanoyl-sn-glycerol 3-phosphate  (cytosol)
   Genes: 47715_._162_._peg_._1465

221. CDP-diacylglycerol synthetase (n-C16:0), EC 2.7.7.41
   CTP + 1,2-dihexadecanoyl-sn-glycerol 3-phosphate ⇌ PPi + H+ + CDP-1,2-dihexadecanoylglycerol  (cytosol)
   Genes: 47715_._162_._peg_._1769

222. isopentadecanoyl-lipoteichoic acid synthesis (n=24), unlinked, D-alanine substituted
   24 ATP + 24 D-Alanine + Isopentadecanoyllipoteichoic acid (n=24), linked, unsubstituted → 24 PPi + 24 AMP + 48 H+ + Isopentadecanoyllipoteichoic acid (n=24), linked, D-alanine substituted  (cytosol)
   Genes: 47715_._162_._peg_._541

223. Undecaprenyl-diphospho-N-acetylmuramoyl-(N-acetylglucosamine)-, EC 6.3.1.2
   ATP + NH3 + Undecaprenyl-diphospho-N-acetylmuramoyl-(N-acetylglucosamine)-L-alanyl-D-glutamyl-L-lysyl-D-alanyl-D-alanine → ADP + Phosphate + H+ + Undecaprenyl-diphospho-N-acetylmuramoyl-(N-acetylglucosamine)-L-alanyl-D-glutaminyl-L-lysyl-D-alanyl-D-alanine  (cytosol)
   Genes: 47715_._162_._peg_._298

224. guanylate kinase (GMP:dATP)
   H+ + dATP + GMP ⇌ GDP + dADP  (cytosol)
   Genes: 47715_._162_._peg_._1472

225. rxn03282, EC 1.1.1.1
   NAD + 5beta-Cholestane-3alpha,7alpha,26-triol ⇌ NADH + H+ + 3alpha,7alpha-Dihydroxy-5beta-cholestan-26-al  (cytosol)
   Genes: 47715_._162_._peg_._1174 or 47715_._162_._peg_._1247 or 47715_._162_._peg_._2628 or 47715_._162_._peg_._2765

226. Isomaltose 6-alpha-D-glucanohydrolase, EC 3.2.1.10
   H2O + Brachiose → 2 D-Glucose  (cytosol)
   Genes: 47715_._162_._peg_._1942 or 47715_._162_._peg_._1943 or 47715_._162_._peg_._2762

227. RNA transcription
   → RNA transcription  (cytosol)
   Genes: (47715_._162_._peg_._1420 or 47715_._162_._peg_._41) and 47715_._162_._peg_._1216 and 47715_._162_._peg_._1421 and 47715_._162_._peg_._1499 and 47715_._162_._peg_._1764 and 47715_._162_._peg_._2430 and 47715_._162_._peg_._405 and 47715_._162_._peg_._600 and 47715_._162_._peg_._601

228. Lysophospholipase L1 (2-acylglycerophosphotidate, n-C14:1) (periplasm), EC 3.1.1.5
   H2O + 1-tetradec-7-enoyl-sn-glycerol 3-phosphate → 2 H+ + Glycerol-3-phosphate + tetradecenoate  (cytosol)
   Genes: 47715_._162_._peg_._659

229. N-Methylhexanamide amidohydrolase, EC 3.5.1.39
   H2O + N-Methylhexanamide ⇌ Methanamine + Hexanoate  (cytosol)
   Genes: 47715_._162_._peg_._2866

230. ATP:[protein]-L-tyrosine O-phosphotransferase (receptor-type), EC 2.7.10.1, 2.7.10.2, 2.7.12.1
   ATP + Protein tyrosine ⇌ ADP + Protein tyrosine phosphate  (cytosol)
   Genes: 47715_._162_._peg_._1808 or 47715_._162_._peg_._3268

231. alpha-D-Hexose 1-phosphate 1,6-phosphomutase, EC 5.4.2.2
   alpha-D-Hexose 1-phosphate ⇌ alpha-D-Hexose 6-phosphate  (cytosol)
   Genes: 47715_._162_._peg_._498

232. isotetradecanoyl-lipoteichoic acid synthesis (n=24), unlinked, D-alanine substituted
   24 ATP + 24 D-Alanine + Isotetradecanoyllipoteichoic acid (n=24), linked, unsubstituted → 24 PPi + 24 AMP + 48 H+ + Isotetradecanoyllipoteichoic acid (n=24), linked, D-alanine substituted  (cytosol)
   Genes: 47715_._162_._peg_._541

233. aminopeptidase, EC 3.4.13.18
   H2O + Ala-Leu → L-Alanine + L-Leucine  (cytosol)
   Genes: 47715_._162_._peg_._1415 or (47715_._162_._peg_._3134 or 47715_._162_._peg_._826)

234. Secondary_alcohol:NAD+ oxidoreductase, EC 1.1.1.1
   NAD + Secondary alcohol ⇌ NADH + H+ + Ketone  (cytosol)
   Genes: 47715_._162_._peg_._1174 or 47715_._162_._peg_._1247 or 47715_._162_._peg_._2628 or 47715_._162_._peg_._2765